Taurine and hypotaurine metabolism in Yersinia enterocolitica subsp palearctica 105 5Rr
Subsystem of AGORA2 Yersinia enterocolitica subsp palearctica 105 5Rr, a genome-scale metabolic model of Yersinia enterocolitica subsp palearctica 105 5Rr, version 2.01. It holds 3 reactions and 5 genes.

reaction | equation | compartment | EC | gene rule | PMID
3-Sulfoalanine Carboxy-Lyase | L-cysteate(1-) + H+ => CO2 + Taurine | cytosol | 4.1.1.15, 4.1.1.29 | WP_005157082.1 | -
L-arginine:taurine amidinotransferase | L-arginine + Taurine <=> Ornithine + Taurocyamine | cytosol | - | YE105_RS11760 or YE105_RS03240 or WP_013649214.1 | -
Hypotaurine:NAD+ Oxidoreductase | H2O + Hypotaurine + NAD+ <=> H+ + NADH + Taurine | cytosol | - | WP_013650592.1 | -

Genes: WP_005157082.1, YE105_RS11760, YE105_RS03240, WP_013649214.1, WP_013650592.1